One subsystem of 1352.14893 (emmamglass/ProbioticsAndWomensHealth), a genome-scale metabolic model of an organism or community that the file does not name: 4 reactions and 4 genes.
The model file names no subsystems; reactions are grouped by the subsystem or pathway that their identifiers have in BiGG, VMH, KEGG or MetaCyc, so a group may be only a fragment of its pathway.
Identifiers like efc:EFAU004_01802 are KEGG genes, often of other species, which seem to stand in for this genome's matching genes.

1. Acetolactate Synthase, EC 2.2.1.6
   Pyruvate + H+ + 2-Oxobutyrate <=> CO2 + 2-Aceto-2-hydroxybutanoate  (cytosol)
   Genes: efc:EFAU004_01802

2. (S)-2-acetolactate pyruvate-lyase (carboxylating), EC 2.2.1.6, 4.1.3.18
   2 Pyruvate + H+ => CO2 + (2S)-2-hydroxy-2-methyl-3-oxobutanoate  (cytosol)
   Genes: efc:EFAU004_01802

3. Valine--Pyruvate Aminotransferase, EC 2.6.1.66
   Pyruvate + L-Valine <=> L-Alanine + 3-Methyl-2-oxobutanoate  (cytosol)
   Genes: efc:EFAU004_01141

4. 2-Isopropylmalate Synthase, EC 2.3.3.13, 4.1.3.12
   3-Methyl-2-oxobutanoate + H2O + Acetyl-CoA => CoA + 2-Isopropylmalate + H+  (cytosol)
   Genes: csci:HDCHBGLK_03218 or rho:RHOM_13905

Genes: csci:HDCHBGLK_03218, rho:RHOM_13905, efc:EFAU004_01802, efc:EFAU004_01141

Subsystem: Valine, leucine and isoleucine biosynthesis